L-serine biosynthesis I in an organism or community that the file does not name
Subsystem of B_fragilis_NCTC9343 (cumbof/muODE), a genome-scale metabolic model of an organism or community that the file does not name. It holds 4 reactions and 2 genes.

reaction | equation | compartment | EC | gene rule | PMID
rxn00420_c0: O-phospho-L-serine phosphohydrolase | H2O + phosphoserine → Phosphate + L-Serine | cytosol | 3.1.3.3 | NC_003228_3_2315 | -
rxn02046_c0: D-O-Phosphoserine phosphohydrolase | H2O + D-O-Phosphoserine → Phosphate + D-Serine | cytosol | 3.1.3.3 | NC_003228_3_2315 | -
rxn02914_c0: 3-Phosphoserine:2-oxoglutarate aminotransferase | 2-Oxoglutarate + phosphoserine ⇌ L-Glutamate + 3-Phosphonooxypyruvate | cytosol | 2.6.1.52 | NC_003228_3_1981 | -
rxn03445_c0: O-Phospho-4-hydroxy-L-threonine:2-oxoglutarate aminotransferase | 2-Oxoglutarate + 4-(Phosphonooxy)-threonine ⇌ L-Glutamate + 2-Oxo-3-hydroxy-4-phosphobutanoate | cytosol | 2.6.1.52 | NC_003228_3_1981 | -